Pyrimidine metabolism - Aggregatibacter actinomycetemcomitans D7S-1
KEGG pathway aan00240
Organism: Aggregatibacter actinomycetemcomitans D7S-1 (Prokaryotes > Bacteria > other Gammaproteobacteria > Aggregatibacter)
Derived from the reference map by orthology, which does not show that the pathway is active here.
Class: Metabolism > Nucleotide metabolism

Pyrimidine deoxyribonucleotide biosynthesis, UDP => dTTP (module M00938, complete in this genome):
Step 1: UDP => dUDP. dUDP + Thioredoxin disulfide + H2O <=> Thioredoxin + UDP (R02018, EC 1.17.4.1). Catalysed by ribonucleoside-diphosphate reductase alpha chain: D7S_00023, D7S_02396; ribonucleoside-diphosphate reductase beta chain: D7S_02393, D7S_00022.
Step 2: dUDP <=> dUTP. ATP + dUDP <=> ADP + dUTP (R02331, EC 2.7.4.6). Catalysed by nucleoside-diphosphate kinase: D7S_01562.
Step 3: dUTP => dUMP. dUTP + H2O <=> dUMP + Diphosphate (R02100, EC 3.6.1.23). Catalysed by dUTP diphosphatase: D7S_01090.
Step 4: dUMP => dTMP. dUMP + 5,10-Methylenetetrahydrofolate <=> Dihydrofolate + dTMP (R02101, EC 2.1.1.45). Catalysed by thymidylate synthase: D7S_00722.
Step 5: dTMP => dTDP. ATP + dTMP <=> ADP + dTDP (R02094, EC 2.7.4.9). Catalysed by dTMP kinase: D7S_01618.
Step 6: dTDP <=> dTTP. ATP + dTDP <=> ADP + dTTP (R02093, EC 2.7.4.6). Catalysed by nucleoside-diphosphate kinase: D7S_01562.

Pyrimidine ribonucleotide biosynthesis, UMP => UDP/UTP,CDP/CTP (module M00052, complete in this genome):
Step 1: UMP <=> UDP. ATP + UMP <=> ADP + UDP (R00158, EC 2.7.4.22). Catalysed by uridylate kinase: D7S_00934.
Step 2: UDP <=> UTP. ATP + UDP <=> ADP + UTP (R00156, EC 2.7.4.6). Catalysed by nucleoside-diphosphate kinase: D7S_01562.
Step 3: UTP => CTP. ATP + UTP + Ammonia <=> ADP + Orthophosphate + CTP (R00571, EC 6.3.4.2). Catalysed by CTP synthase: pyrG (D7S_01370). Alternatively: ATP + UTP + L-Glutamine + H2O <=> ADP + Orthophosphate + CTP + L-Glutamate (R00573, EC 6.3.4.2). Catalysed by CTP synthase: pyrG.
Step 4: CTP <=> CDP. ATP + CDP <=> ADP + CTP (R00570, EC 2.7.4.6). Catalysed by nucleoside-diphosphate kinase: D7S_01562.

Deoxyribonucleotide biosynthesis, ADP/GDP/CDP/UDP => dATP/dGTP/dCTP/dUTP (module M00053, complete in this genome):
Step 1: ADP => dADP. dADP + Thioredoxin disulfide + H2O <=> Thioredoxin + ADP (R02017, EC 1.17.4.1). Catalysed by ribonucleoside-diphosphate reductase alpha chain: D7S_00023, D7S_02396; ribonucleoside-diphosphate reductase beta chain: D7S_02393, D7S_00022.
Step 2: dADP => dATP. ATP + dADP <=> ADP + dATP (R01137, EC 2.7.4.6). Catalysed by nucleoside-diphosphate kinase: D7S_01562.
Step 3: New starting compound: GDP => dGDP. dGDP + Thioredoxin disulfide + H2O <=> GDP + Thioredoxin (R02019, EC 1.17.4.1). Catalysed by ribonucleoside-diphosphate reductase alpha chain: D7S_00023, D7S_02396; ribonucleoside-diphosphate reductase beta chain: D7S_02393, D7S_00022.
Step 4: dGDP => dGTP. ATP + dGDP <=> ADP + dGTP (R01857, EC 2.7.4.6). Catalysed by nucleoside-diphosphate kinase: D7S_01562.
Step 5: New starting compound: CDP => dCDP. dCDP + Thioredoxin disulfide + H2O <=> Thioredoxin + CDP (R02024, EC 1.17.4.1). Catalysed by ribonucleoside-diphosphate reductase alpha chain: D7S_00023, D7S_02396; ribonucleoside-diphosphate reductase beta chain: D7S_02393, D7S_00022.
Step 6: dCDP <=> dCTP. ATP + dCDP <=> ADP + dCTP (R02326, EC 2.7.4.6). Catalysed by nucleoside-diphosphate kinase: D7S_01562.
Step 7: New starting compound: UDP => dUDP. Reaction R02018 (D7S_00023, D7S_02396, D7S_02393, D7S_00022), as in step 1 of module M00938.
Step 8: dUDP <=> dUTP. Reaction R02331 (D7S_01562), as in step 2 of module M00938.

De novo pyrimidine biosynthesis, glutamine (+ PRPP) => UMP (module M00051, partly present):
Step 1: L-Glutamine => Carbamoyl phosphate. Reaction R00575. No gene is listed for this step.
Step 2: Carbamoyl phosphate => N-Carbamoyl-L-aspartate. Reaction R01397. No gene is listed for this step.
Step 3: N-Carbamoyl-L-aspartate <=> (S)-Dihydroorotate. Reaction R01993. No gene is listed for this step.
Step 4: (S)-Dihydroorotate <=> Orotate. (S)-Dihydroorotate + Quinone <=> Orotate + Hydroquinone (R01868, EC 1.3.5.2). Catalysed by dihydroorotate dehydrogenase: D7S_00057.
Step 5: Orotate + 5-Phospho-alpha-D-ribose 1-diphosphate <=> Orotidine 5'-phosphate. Orotidine 5'-phosphate + Diphosphate <=> Orotate + 5-Phospho-alpha-D-ribose 1-diphosphate (R01870, EC 2.4.2.10). Catalysed by orotate phosphoribosyltransferase: pyrE (D7S_01054).
Step 6: Orotidine 5'-phosphate => UMP. Orotidine 5'-phosphate <=> UMP + CO2 (R00965, EC 4.1.1.23). Catalysed by orotidine-5'-phosphate decarboxylase: D7S_00168.

Further reactions:
  3-Oxopropanoate => 3-Hydroxypropanoate. 3-Hydroxypropanoate + NADP+ <=> 3-Oxopropanoate + NADPH + H+ (R09289, EC 1.1.1.-). Catalysed by 3-hydroxy acid dehydrogenase / malonic semialdehyde reductase: D7S_00026.
  Uracil => UMP. UMP + Diphosphate <=> Uracil + 5-Phospho-alpha-D-ribose 1-diphosphate (R00966, EC 2.4.2.9). Catalysed by uracil phosphoribosyltransferase: upp (D7S_01881); pyrimidine operon attenuation protein / uracil phosphoribosyltransferase: D7S_01134.
  UMP => Uridine. UMP + H2O <=> Uridine + Orthophosphate (R00963, EC 3.1.3.5). Catalysed by 5'/3'-nucleotidase: D7S_01569; 5'-nucleotidase / UDP-sugar diphosphatase: D7S_01332.
  Uridine => UMP. ATP + Uridine <=> ADP + UMP (R00964, EC 2.7.1.48). Catalysed by uridine kinase: D7S_02056.
  Uridine => UMP. UTP + Uridine <=> UDP + UMP (R00967). Catalysed by uridine kinase: D7S_02056.
  Uridine => UMP. GTP + Uridine <=> GDP + UMP (R00968, EC 2.7.1.48). Catalysed by uridine kinase: D7S_02056.
  Uridine => UMP. ITP + Uridine <=> IDP + UMP (R00970). Catalysed by uridine kinase: D7S_02056.
  Uridine <=> Uracil. Uridine + Orthophosphate <=> Uracil + alpha-D-Ribose 1-phosphate (R01876, EC 2.4.2.3). Catalysed by uridine phosphorylase: D7S_01799.
  Uridine => UMP. dGTP + Uridine <=> dGDP + UMP (R01880). Catalysed by uridine kinase: D7S_02056.
  Uridine => UMP. dTTP + Uridine <=> dTDP + UMP (R02097). Catalysed by uridine kinase: D7S_02056.
  Uridine => UMP. dCTP + Uridine <=> dCDP + UMP (R02327). Catalysed by uridine kinase: D7S_02056.
  Uridine => UMP. dUTP + Uridine <=> dUDP + UMP (R02332). Catalysed by uridine kinase: D7S_02056.
  dUMP => dUDP. ATP + dUMP <=> ADP + dUDP (R02098, EC 2.7.4.9). Catalysed by dTMP kinase: D7S_01618.
  dUMP => Deoxyuridine. dUMP + H2O <=> Deoxyuridine + Orthophosphate (R02102, EC 3.1.3.5, 3.1.3.89). Catalysed by 5'/3'-nucleotidase: D7S_01569; 5'-deoxynucleotidase: D7S_00235; 5'-nucleotidase / UDP-sugar diphosphatase: D7S_01332.
  Deoxyuridine => dUMP. ATP + Deoxyuridine <=> ADP + dUMP (R02099, EC 2.7.1.21). Catalysed by thymidine kinase: D7S_01835.
  Deoxyuridine <=> Uracil. Deoxyuridine + Orthophosphate <=> Uracil + 2-Deoxy-D-ribose 1-phosphate (R02484, EC 2.4.2.3). Catalysed by uridine phosphorylase: D7S_01799.
  dTMP => Thymidine. dTMP + H2O <=> Thymidine + Orthophosphate (R01569, EC 3.1.3.5, 3.1.3.89). Catalysed by 5'/3'-nucleotidase: D7S_01569; 5'-deoxynucleotidase: D7S_00235; 5'-nucleotidase / UDP-sugar diphosphatase: D7S_01332.
  Thymidine => dTMP. ATP + Thymidine <=> ADP + dTMP (R01567, EC 2.7.1.21). Catalysed by thymidine kinase: D7S_01835.
  dTTP => dTMP. dTTP + H2O <=> dTMP + Diphosphate (R11323, EC 3.6.1.9). Catalysed by nucleoside triphosphate diphosphatase: D7S_01015.
  UTP => UMP. UTP + H2O <=> UMP + Diphosphate (R00662, EC 3.6.1.9). Catalysed by nucleoside triphosphate diphosphatase: D7S_01015.
  UTP => dUTP. UTP + Formate <=> dUTP + CO2 + H2O (R11635, EC 1.1.98.6). Catalysed by ribonucleoside-triphosphate reductase (formate): D7S_00748.
  CTP => CMP. CTP + H2O <=> CMP + Diphosphate (R00515, EC 3.6.1.9). Catalysed by nucleoside triphosphate diphosphatase: D7S_01015.
  Cytidine => CMP. ATP + Cytidine <=> ADP + CMP (R00513, EC 2.7.1.48). Catalysed by uridine kinase: D7S_02056.
  CMP => Cytidine. CMP + H2O <=> Cytidine + Orthophosphate (R00511, EC 3.1.3.5). Catalysed by 5'/3'-nucleotidase: D7S_01569; 5'-nucleotidase / UDP-sugar diphosphatase: D7S_01332.
  Cytidine => CMP. UTP + Cytidine <=> UDP + CMP (R00516). Catalysed by uridine kinase: D7S_02056.
  CMP <=> CDP. ATP + CMP <=> ADP + CDP (R00512, EC 2.7.4.25). Catalysed by CMP/dCMP kinase: D7S_00173.
  dCMP => Deoxycytidine. dCMP + H2O <=> Deoxycytidine + Orthophosphate (R01664, EC 3.1.3.5, 3.1.3.89). Catalysed by 5'/3'-nucleotidase: D7S_01569; 5'-deoxynucleotidase: D7S_00235; 5'-nucleotidase / UDP-sugar diphosphatase: D7S_01332.
  dCMP <=> dCDP. ATP + dCMP <=> ADP + dCDP (R01665, EC 2.7.4.25). Catalysed by CMP/dCMP kinase: D7S_00173.
  2'-Deoxy-5-hydroxymethylcytidine-5'-diphosphate => 2'-Deoxy-5-hydroxymethylcytidine-5'-triphosphate. 2'-Deoxy-5-hydroxymethylcytidine-5'-diphosphate + ATP <=> 2'-Deoxy-5-hydroxymethylcytidine-5'-triphosphate + ADP (R00139, EC 2.7.4.6). Catalysed by nucleoside-diphosphate kinase: D7S_01562.
  Deoxycytidine => Deoxyuridine. Deoxycytidine + H2O <=> Deoxyuridine + Ammonia (R02485, EC 3.5.4.5). Catalysed by cytidine deaminase: D7S_02143.
  dCTP => dUTP. dCTP + H2O <=> dUTP + Ammonia (R02325, EC 3.5.4.13). Catalysed by dCTP deaminase: D7S_02057.
  Cytidine => CMP. GTP + Cytidine <=> GDP + CMP (R00517, EC 2.7.1.48). Catalysed by uridine kinase: D7S_02056.
  Cytidine => CMP. dATP + Cytidine <=> dADP + CMP (R01548). Catalysed by uridine kinase: D7S_02056.
  Cytidine => Uridine. Cytidine + H2O <=> Uridine + Ammonia (R01878, EC 3.5.4.5). Catalysed by cytidine deaminase: D7S_02143.
  Cytidine => CMP. dGTP + Cytidine <=> dGDP + CMP (R02091). Catalysed by uridine kinase: D7S_02056.
  Cytidine => CMP. dCTP + Cytidine <=> dCDP + CMP (R02371). Catalysed by uridine kinase: D7S_02056.
  Cytidine => CMP. dUTP + Cytidine <=> dUDP + CMP (R02372). Catalysed by uridine kinase: D7S_02056.
  CTP => dCTP. CTP + Formate <=> dCTP + CO2 + H2O (R11636, EC 1.1.98.6). Catalysed by ribonucleoside-triphosphate reductase (formate): D7S_00748.
  2',3'-Cyclic UMP => 3'-UMP. 2',3'-Cyclic UMP + H2O <=> 3'-UMP (R03538, EC 3.1.4.16). Catalysed by 2',3'-cyclic-nucleotide 2'-phosphodiesterase / 3'-nucleotidase: cpdB (D7S_00207).
  3'-UMP => Uridine. 3'-UMP + H2O <=> Uridine + Orthophosphate (R01877, EC 3.1.3.6). Catalysed by 2',3'-cyclic-nucleotide 2'-phosphodiesterase / 3'-nucleotidase: cpdB; 5'/3'-nucleotidase: D7S_01569.
  2',3'-Cyclic CMP => 3'-CMP. 2',3'-Cyclic CMP + H2O <=> 3'-CMP (R03929, EC 3.1.4.16). Catalysed by 2',3'-cyclic-nucleotide 2'-phosphodiesterase / 3'-nucleotidase: cpdB.
  3'-CMP => Cytidine. 3'-CMP + H2O <=> Cytidine + Orthophosphate (R02370, EC 3.1.3.6). Catalysed by 2',3'-cyclic-nucleotide 2'-phosphodiesterase / 3'-nucleotidase: cpdB; 5'/3'-nucleotidase: D7S_01569.

Modules complete in this genome:
  Pyrimidine ribonucleotide biosynthesis, UMP => UDP/UTP,CDP/CTP (M00052)
  Deoxyribonucleotide biosynthesis, ADP/GDP/CDP/UDP => dATP/dGTP/dCTP/dUTP (M00053)
  Pyrimidine deoxyribonucleotide biosynthesis, UDP => dTTP (M00938)
